Purine and Pyrimidine Biosynthesis in an organism or community that the file does not name
Subsystem of SRR9222324.asm1 (Gibbons-Lab/2021_microbiome_course_data), a genome-scale metabolic model of an organism or community that the file does not name. It holds 26 reactions and 30 genes.
The model file names no subsystems; reactions are grouped by the subsystem or pathway that their identifiers have in BiGG, VMH, KEGG or MetaCyc, so a group may be only a fragment of its pathway.

reaction | equation | compartment | EC | gene rule | PMID
Adenylosuccinate synthase | L-Aspartate + GTP + IMP → N6-(1,2-Dicarboxyethyl)-AMP + GDP + 2 H+ + Phosphate | cytosol | 6.3.4.4 | k141_13_25 or k141_14_58 | -
Adenylsuccinate lyase | N6-(1,2-Dicarboxyethyl)-AMP ⇌ AMP + Fumarate | cytosol | 4.3.2.2 | k141_13_26 | -
Adenylosuccinate lyase | (S)-2-[5-Amino-1-(5-phospho-D-ribosyl)imidazole-4-carboxamido]succinate ⇌ 5-Amino-1-(5-Phospho-D-ribosyl)imidazole-4-carboxamide + Fumarate | cytosol | 4.3.2.2 | k141_13_26 | -
Phosphoribosylaminoimidazolecarboxamide formyltransferase | 10-Formyltetrahydrofolate + 5-Amino-1-(5-Phospho-D-ribosyl)imidazole-4-carboxamide ⇌ 5-Formamido-1-(5-phospho-D-ribosyl)imidazole-4-carboxamide + 5,6,7,8-Tetrahydrofolate | cytosol | 2.1.2.3 | k141_17_62 | -
IMP cyclohydrolase | H2O + IMP ⇌ 5-Formamido-1-(5-phospho-D-ribosyl)imidazole-4-carboxamide | cytosol | 2.1.2.3, 3.5.4.10 | k141_17_62 | -
Phosphoribosylglycinamide formyltransferase | 10-Formyltetrahydrofolate + N1-(5-Phospho-D-ribosyl)glycinamide ⇌ N2-Formyl-N1-(5-phospho-D-ribosyl)glycinamide + H+ + 5,6,7,8-Tetrahydrofolate | cytosol | 2.1.2.2 | k141_17_61 or k141_17_64 or k141_39_386 | -
Phosphoribosylformylglycinamidine synthase | ATP + N2-Formyl-N1-(5-phospho-D-ribosyl)glycinamide + L-Glutamine + H2O → ADP + 2-(Formamido)-N1-(5-phospho-D-ribosyl)acetamidine + L-Glutamate + 2 H+ + Phosphate | cytosol | 6.3.5.3 | k141_40_35 | -
Phosphoribosylaminoimidazole synthase | ATP + 2-(Formamido)-N1-(5-phospho-D-ribosyl)acetamidine → ADP + 5-amino-1-(5-phospho-D-ribosyl)imidazole + H+ + Phosphate | cytosol | 6.3.3.1 | k141_17_61 or k141_17_65 | -
Fumarate dependent DHORD | (S)-Dihydroorotate + Fumarate → Orotate + Succinate | cytosol | 1.3.98.1 | k141_37_20 | -
Orotate phosphoribosyltransferase | Orotidine 5'-phosphate + Diphosphate ⇌ Orotate + 5-Phospho-alpha-D-ribose 1-diphosphate | cytosol | 2.4.2.10 | k141_39_325 | -
Glutamine phosphoribosyldiphosphate amidotransferase | L-Glutamine + H2O + 5-Phospho-alpha-D-ribose 1-diphosphate → L-Glutamate + Diphosphate + 5-Phospho-beta-D-ribosylamine | cytosol | 2.4.2.14 | k141_13_27 | -
Phosphoribosylglycinamide synthase | ATP + Glycine + 5-Phospho-beta-D-ribosylamine ⇌ ADP + N1-(5-Phospho-D-ribosyl)glycinamide + H+ + Phosphate | cytosol | 6.3.4.13 | k141_17_61 | -
GAR transformylase-T | ATP + Formate + N1-(5-Phospho-D-ribosyl)glycinamide → ADP + N2-Formyl-N1-(5-phospho-D-ribosyl)glycinamide + H+ + Phosphate | cytosol | 2.1.2.- | k141_17_64 | -
Aspartate carbamoyltransferase | L-Aspartate + Carbamoyl phosphate → N-Carbamoyl-L-aspartate + H+ + Phosphate | cytosol | 2.1.3.2 | k141_14_60 or k141_33_9 or k141_37_37 or k141_37_38 or k141_39_415 | -
Dihydroorotase | (S)-Dihydroorotate + H2O ⇌ N-Carbamoyl-L-aspartate + H+ | cytosol | 3.5.2.3 | k141_14_60 or k141_33_9 or k141_37_37 or k141_39_415 | -
CTP synthase (glutamine) | ATP + L-Glutamine + H2O + UTP → ADP + CTP + L-Glutamate + 2 H+ + Phosphate | cytosol | 6.3.4.2 | k141_37_39 | -
Dihydoorotic acid dehydrogenase (quinone8) | (S)-Dihydroorotate + Ubiquinone-8 → Orotate + Ubiquinol-8 | cytosol | - | k141_37_20 or (k141_37_19 and k141_37_20) | -
Dihydroorotic acid (menaquinone-8) | (S)-Dihydroorotate + Menaquinone 8 → Menaquinol 8 + Orotate | cytosol | - | k141_37_20 or (k141_37_19 and k141_37_20) | -
Dihydoorotic acid dehydrogenase  irreversible | (S)-Dihydroorotate + O2 → Hydrogen peroxide + Orotate | cytosol | 1.3.99.11 | k141_37_20 or (k141_37_19 and k141_37_20) | -
IMP dehydrogenase | H2O + IMP + NAD+ → H+ + NADH + Xanthosine 5'-phosphate | cytosol | 1.1.1.205 | k141_34_127 | -
GMP synthase | ATP + Ammonium + Xanthosine 5'-phosphate → AMP + GMP + 2 H+ + Diphosphate | cytosol | 6.3.5.2 | k141_13_24 | -
Guanylate kinase  GMPdATP | DATP + GMP ⇌ DADP + GDP | cytosol | 2.7.4.8 | k141_39_382 | -
GMP synthase | ATP + L-Glutamine + H2O + Xanthosine 5'-phosphate → AMP + L-Glutamate + GMP + 2 H+ + Diphosphate | cytosol | 6.3.5.2 | k141_13_24 | -
Orotidine-5'-phosphate decarboxylase | H+ + Orotidine 5'-phosphate → CO2 + UMP | cytosol | 4.1.1.23 | k141_33_7 | -
Phosphoribosylaminoimidazolesuccinocarboxamide synthase | 5-amino-1-(5-phospho-D-ribosyl)imidazole-4-carboxylate + L-Aspartate + ATP → (S)-2-[5-Amino-1-(5-phospho-D-ribosyl)imidazole-4-carboxamido]succinate + ADP + H+ + Phosphate | cytosol | 6.3.2.6 | k141_13_28 | -
YUMP synthetase | Alpha-D-Ribose 5-phosphate + Uracil ⇌ H2O + Pseudouridine 5 phosphate | cytosol | - | k141_17_19 or k141_34_31 or (k141_13_249 and k141_34_31) or (k141_25_47 and k141_39_12 and k141_40_47) | -

Genes: k141_13_26, k141_13_25, k141_14_58, k141_17_62, k141_14_60, k141_33_9, k141_37_37, k141_37_38, k141_39_415, k141_37_39, k141_37_20, k141_37_19, k141_17_61, k141_17_64, k141_39_386, k141_39_382, k141_13_27, k141_13_24, k141_34_127, k141_33_7, k141_39_325, k141_17_65, k141_13_28, k141_40_35, k141_17_19, k141_34_31, k141_13_249, k141_25_47, k141_39_12, k141_40_47